Galactose metabolism in an organism or community that the file does not name
Subsystem of Bacteroides_SEED_model (itsamit/Type-2-diabetes), a genome-scale metabolic model of an organism or community that the file does not name. It holds 15 reactions and 12 genes.
The model file names no subsystems; reactions are grouped by the subsystem or pathway that their identifiers have in BiGG, VMH, KEGG or MetaCyc, so a group may be only a fragment of its pathway.

1. Stachyose fructohydrolase (rxn02597_c0), EC 3.2.1.26
   H2O + Stachyose <=> D-Fructose + Manninotriose  (cytosol_0)
   Genes: fig|6666666.865181.peg.2087 or fig|6666666.865181.peg.2179

2. rxn03838 (rxn03838_c0), EC 3.2.1.22
   H2O + Manninotriose => Galactose + Melibiose  (cytosol_0)
   Genes: fig|6666666.865181.peg.1238

3. melibiose galactohydrolase (rxn00817_c0), EC 3.2.1.22
   H2O + Melibiose <=> D-Glucose + Galactose  (cytosol_0)
   Genes: fig|6666666.865181.peg.1238

4. ATP:D-galactose 1-phosphotransferase (rxn00808_c0), EC 2.7.1.6
   ATP + Galactose <=> ADP + H+ + D-Galactose 1-phosphate  (cytosol_0)
   Genes: fig|6666666.865181.peg.508

5. UDPglucose 4-epimerase (rxn00214_c0), EC 5.1.3.2
   UDP-glucose <=> UDP-galactose  (cytosol_0)
   Genes: fig|6666666.865181.peg.55 or fig|6666666.865181.peg.2639

6. a-galactosidase (stachyose) (rxn02596_c0), EC 3.2.1.22
   H2O + Stachyose => Galactose + Melitose  (cytosol_0)
   Genes: fig|6666666.865181.peg.1238

7. Raffinose galactohydrolase (rxn00818_c0), EC 3.2.1.22
   H2O + Melitose => Sucrose + Galactose  (cytosol_0)
   Genes: fig|6666666.865181.peg.1238

8. Raffinose fructohydrolase (rxn01737_c0), EC 3.2.1.26
   H2O + Melitose => D-Fructose + Melibiose  (cytosol_0)
   Genes: fig|6666666.865181.peg.2179 or fig|6666666.865181.peg.2087

9. Lactose 6-phosphate 6-phosphogalactohydrolase (rxn02332_c0), EC 3.2.1.85
   H2O + Lactose-6-phosphate => beta-D-Glucose + 6-Phospho-D-galactose  (cytosol_0)
   Genes: fig|6666666.865181.peg.1287

10. D-Galactose 6-phosphate ketol-isomerase (rxn02318_c0), EC 5.3.1.26
   6-Phospho-D-galactose <=> D-Tagatose 6-phosphate  (cytosol_0)
   Genes: fig|6666666.865181.peg.513

11. UTP:D-Tagatose 6-phosphate 1-phosphotransferase (rxn02316_c0), EC 2.7.1.11
   UTP + D-Tagatose 6-phosphate <=> UDP + H+ + D-Tagatose 1,6-biphosphate  (cytosol_0)
   Genes: fig|6666666.865181.peg.121 or fig|6666666.865181.peg.120

12. CTP:D-Tagatose 6-phosphate 1-phosphotransferase (rxn02315_c0), EC 2.7.1.11
   CTP + D-Tagatose 6-phosphate <=> H+ + CDP + D-Tagatose 1,6-biphosphate  (cytosol_0)
   Genes: fig|6666666.865181.peg.120 or fig|6666666.865181.peg.121

13. ATP:D-tagatose-6-phosphate 1-phosphotransferase (rxn02314_c0), EC 2.7.1.11, 2.7.1.144, 2.7.1.56
   ATP + D-Tagatose 6-phosphate <=> ADP + H+ + D-Tagatose 1,6-biphosphate  (cytosol_0)
   Genes: fig|6666666.865181.peg.586 or fig|6666666.865181.peg.120 or fig|6666666.865181.peg.121 or fig|6666666.865181.peg.508

14. ITP:D-Tagatose 6-phosphate 1-phosphotransferase (rxn02317_c0), EC 2.7.1.11
   ITP + D-Tagatose 6-phosphate <=> H+ + IDP + D-Tagatose 1,6-biphosphate  (cytosol_0)
   Genes: fig|6666666.865181.peg.121 or fig|6666666.865181.peg.120

15. 2 dehydro 3 deoxy D galactonate 6 phosphate D glyceraldehyde 3 phosphate lyase pyruvate forming (rxn00783_c0), EC 4.1.2.21, 4.1.2.55
   2-Dehydro-3-deoxy-D-galactonate 6-phosphate <=> Pyruvate + Glyceraldehyde3-phosphate  (cytosol_0)
   Genes: fig|6666666.865181.peg.1506

Genes: fig|6666666.865181.peg.121, fig|6666666.865181.peg.120, fig|6666666.865181.peg.2087, fig|6666666.865181.peg.2179, fig|6666666.865181.peg.586, fig|6666666.865181.peg.508, fig|6666666.865181.peg.55, fig|6666666.865181.peg.2639, fig|6666666.865181.peg.513, fig|6666666.865181.peg.1238, fig|6666666.865181.peg.1287, fig|6666666.865181.peg.1506